Glycerophospholipid Metabolism in Nitrosomonas europaea
Subsystem of iGC535_Pyruvate (abzuniga22/gem3), a genome-scale metabolic model of Nitrosomonas europaea. It holds 82 reactions and 12 genes.

- Dodecanoyl-ACP (n-C12:0ACP) + Glycerol 3-phosphate => 1-dodecanoyl-sn-glycerol 3-phosphate + Acyl carrier protein in the cytosol. Glycerol-3-phosphate acyltransferase (C12:0) (EC 2.3.1.15), encoded by ALW85_RS08585.
- Glycerol 3-phosphate + Myristoyl-ACP (n-C14:0ACP) => 1-tetradecanoyl-sn-glycerol 3-phosphate + Acyl carrier protein in the cytosol. Glycerol-3-phosphate acyltransferase (C14:0) (EC 2.3.1.15), encoded by ALW85_RS08585.
- 1-tetradecanoyl-sn-glycerol 3-phosphate + Myristoyl-ACP (n-C14:0ACP) => Acyl carrier protein + 1,2-ditetradecanoyl-sn-glycerol 3-phosphate in the cytosol. 1-tetradecanoyl-sn-glycerol 3-phosphate O-acyltransferase (n-C14:0) (EC 2.3.1.51), encoded by (ALW85_RS03215) or (ALW85_RS06145).
- CTP + H+ + 1,2-ditetradecanoyl-sn-glycerol 3-phosphate => CDP-1,2-ditetradecanoylglycerol + Diphosphate in the cytosol. CDP-diacylglycerol synthetase (n-C14:0) (EC 2.7.7.41), encoded by ALW85_RS08915.
- CDP-1,2-ditetradecanoylglycerol + Glycerol 3-phosphate => CMP + H+ + Phosphatidylglycerophosphate (ditetradecanoyl, n-C14:0) in the cytosol. Phosphatidylglycerol synthase (n-C14:0), encoded by ALW85_RS11100.
- H2O + Phosphatidylglycerophosphate (ditetradecanoyl, n-C14:0) => Phosphatidylglycerol (ditetradecanoyl, n-C14:0) + Phosphate in the cytosol. Phosphatidylglycerol phosphate phosphatase (n-C14:0), encoded by ALW85_RS13350.
- 2 Phosphatidylglycerol (ditetradecanoyl, n-C14:0) <=> Cardiolipin (tetratetradecanoyl, n-C14:0) + Glycerol in the cytosol. Cardiolipin synthase (n-C14:0), encoded by ALW85_RS00390.
- 2 Phosphatidylglycerol (didodecanoyl, n-C12:0) <=> Cardiolipin (tetradodecanoyl, n-C12:0) + Glycerol in the cytosol. Cardiolipin synthase (n-C12:0), encoded by ALW85_RS00390.
- 2 Phosphatidylglycerol (dihexadecanoyl, n-C16:0) <=> Cardiolipin (tetrahexadecanoyl, n-C16:0) + Glycerol in the cytosol. Cardiolipin synthase (n-C16:0), encoded by ALW85_RS00390.
- 2 Phosphatidylglycerol (dihexadec-9-enoyl, n-C16:1) <=> Cardiolipin (tetrahexadec-9-enoyl, n-C16:1) + Glycerol in the cytosol. Cardiolipin synthase (n-C16:1), encoded by ALW85_RS00390.
- 2 Phosphatidylglycerol (dioctadecanoyl, n-C18:0) <=> Cardiolipin (tetraoctadecanoyl, n-C18:0) + Glycerol in the cytosol. Cardiolipin synthase (n-C18:0), encoded by ALW85_RS00390.
- 2 Phosphatidylglycerol (dioctadec-11-enoyl, n-C18:1) <=> Cardiolipin (tetraoctadec-11-enoyl, n-C18:1) + Glycerol in the cytosol. Cardiolipin synthase (n-C18:1), encoded by ALW85_RS00390.
- CDP-1,2-ditetradecanoylglycerol + L-Serine => CMP + H+ + Phosphatidylserine (ditetradecanoyl, n-C14:0) in the cytosol. Phosphatidylserine syntase (n-C14:0), encoded by ALW85_RS06880.
- H+ + Phosphatidylserine (ditetradecanoyl, n-C14:0) => CO2 + Phosphatidylethanolamine (ditetradecanoyl, n-C14:0) in the cytosol. Phosphatidylserine decarboxylase (n-C14:0), encoded by ALW85_RS06885.
- Glycerol 3-phosphate + Palmitoyl-ACP (n-C16:0ACP) => 1-hexadecanoyl-sn-glycerol 3-phosphate + Acyl carrier protein in the cytosol. Glycerol-3-phosphate acyltransferase (C16:0) (EC 2.3.1.15), encoded by ALW85_RS08585.
- 1-hexadecanoyl-sn-glycerol 3-phosphate + Palmitoyl-ACP (n-C16:0ACP) => Acyl carrier protein + 1,2-dihexadecanoyl-sn-glycerol 3-phosphate in the cytosol. 1-hexadecanoyl-sn-glycerol 3-phosphate O-acyltransferase (n-C16:0) (EC 2.3.1.51), encoded by (ALW85_RS03215) or (ALW85_RS06145).
- CTP + H+ + 1,2-dihexadecanoyl-sn-glycerol 3-phosphate => CDP-1,2-dihexadecanoylglycerol + Diphosphate in the cytosol. CDP-diacylglycerol synthetase (n-C16:0) (EC 2.7.7.41), encoded by ALW85_RS08915.
- CDP-1,2-dihexadecanoylglycerol + Glycerol 3-phosphate => CMP + H+ + Phosphatidylglycerophosphate (dihexadecanoyl, n-C16:0) in the cytosol. Phosphatidylglycerol synthase (n-C16:0) (EC 2.7.8.5), encoded by ALW85_RS11100.
- H2O + Phosphatidylglycerophosphate (dihexadecanoyl, n-C16:0) => Phosphatidylglycerol (dihexadecanoyl, n-C16:0) + Phosphate in the cytosol. Phosphatidylglycerol phosphate phosphatase (n-C16:0) (EC 3.1.3.27), encoded by ALW85_RS13350.
- CDP-1,2-dihexadecanoylglycerol + L-Serine => CMP + H+ + Phosphatidylserine (dihexadecanoyl, n-C16:0) in the cytosol. Phosphatidylserine syntase (n-C16:0) (EC 2.7.8.8), encoded by ALW85_RS06880.
- H+ + Phosphatidylserine (dihexadecanoyl, n-C16:0) => CO2 + Phosphatidylethanolamine (dihexadecanoyl, n-C16:0) in the cytosol. Phosphatidylserine decarboxylase (n-C16:0) (EC 4.1.1.65), encoded by ALW85_RS06885.
- Glycerol 3-phosphate + Cis-hexadec-9-enoyl-[acyl-carrier protein] (n-C16:1) => 1-hexadec-9-enoyl-sn-glycerol 3-phosphate + Acyl carrier protein in the cytosol. Glycerol-3-phosphate acyltransferase (C16:1) (EC 2.3.1.15), encoded by ALW85_RS08585.
- 1-hexadec-9-enoyl-sn-glycerol 3-phosphate + Cis-hexadec-9-enoyl-[acyl-carrier protein] (n-C16:1) => Acyl carrier protein + 1,2-dihexadec-9-enoyl-sn-glycerol 3-phosphate in the cytosol. 1-hexadec-7-enoyl-sn-glycerol 3-phosphate O-acyltransferase (n-C16:1) (EC 2.3.1.51), encoded by (ALW85_RS03215) or (ALW85_RS06145).
- CTP + H+ + 1,2-dihexadec-9-enoyl-sn-glycerol 3-phosphate => CDP-1,2-dihexadec-9-enoylglycerol + Diphosphate in the cytosol. CDP-diacylglycerol synthetase (n-C16:1) (EC 2.7.7.41), encoded by ALW85_RS08915.
- CDP-1,2-dihexadec-9-enoylglycerol + Glycerol 3-phosphate => CMP + H+ + Phosphatidylglycerophosphate (dihexadec-9-enoyl, n-C16:1) in the cytosol. Phosphatidylglycerol synthase (n-C16:1) (EC 2.7.8.5), encoded by ALW85_RS11100.
- H2O + Phosphatidylglycerophosphate (dihexadec-9-enoyl, n-C16:1) => Phosphatidylglycerol (dihexadec-9-enoyl, n-C16:1) + Phosphate in the cytosol. Phosphatidylglycerol phosphate phosphatase (n-C16:1) (EC 3.1.3.27), encoded by ALW85_RS13350.
- CDP-1,2-dihexadec-9-enoylglycerol + L-Serine => CMP + H+ + Phosphatidylserine (dihexadec-9-enoyl, n-C16:1) in the cytosol. Phosphatidylserine syntase (n-C16:1) (EC 2.7.8.8), encoded by ALW85_RS06880.
- H+ + Phosphatidylserine (dihexadec-9-enoyl, n-C16:1) => CO2 + Phosphatidylethanolamine (dihexadec-9enoyl, n-C16:1) in the cytosol. Phosphatidylserine decarboxylase (n-C16:1) (EC 4.1.1.65), encoded by ALW85_RS06885.
- Glycerol 3-phosphate + Octadecanoyl-ACP (n-C18:0ACP) => 1-octadecanoyl-sn-glycerol 3-phosphate + Acyl carrier protein in the cytosol. Glycerol-3-phosphate acyltransferase (C18:0) (EC 2.3.1.15), encoded by ALW85_RS08585.
- Glycerol 3-phosphate + Cis-octadec-11-enoyl-[acyl-carrier protein] (n-C18:1) => 1-octadec-11-enoyl-sn-glycerol 3-phosphate + Acyl carrier protein in the cytosol. Glycerol-3-phosphate acyltransferase (C18:1) (EC 2.3.1.15), encoded by ALW85_RS08585.
- 1-octadec-11-enoyl-sn-glycerol 3-phosphate + Cis-octadec-11-enoyl-[acyl-carrier protein] (n-C18:1) => Acyl carrier protein + 1,2-dioctadec-11-enoyl-sn-glycerol 3-phosphate in the cytosol. 1-octadec-7-enoyl-sn-glycerol 3-phosphate O-acyltransferase (n-C18:1) (EC 2.3.1.51), encoded by (ALW85_RS03215) or (ALW85_RS06145).
- CTP + H+ + 1,2-dioctadec-11-enoyl-sn-glycerol 3-phosphate => CDP-1,2-dioctadec-11-enoylglycerol + Diphosphate in the cytosol. CDP-diacylglycerol synthetase (n-C18:1) (EC 2.7.7.41), encoded by ALW85_RS08915.
- CDP-1,2-dioctadec-11-enoylglycerol + Glycerol 3-phosphate => CMP + H+ + Phosphatidylglycerophosphate (dioctadec-11-enoyl, n-C18:1) in the cytosol. Phosphatidylglycerol synthase (n-C18:1) (EC 2.7.8.5), encoded by ALW85_RS11100.
- H2O + Phosphatidylglycerophosphate (dioctadec-11-enoyl, n-C18:1) => Phosphatidylglycerol (dioctadec-11-enoyl, n-C18:1) + Phosphate in the cytosol. Phosphatidylglycerol phosphate phosphatase (n-C18:1) (EC 3.1.3.27), encoded by ALW85_RS13350.
- CDP-1,2-dioctadec-11-enoylglycerol + L-Serine => CMP + H+ + Phosphatidylserine (dioctadec-11-enoyl, n-C18:1) in the cytosol. Phosphatidylserine syntase (n-C18:1) (EC 2.7.8.8), encoded by ALW85_RS06880.
- H+ + Phosphatidylserine (dioctadec-11-enoyl, n-C18:1) => CO2 + Phosphatidylethanolamine (dioctadec-11-enoyl, n-C18:1) in the cytosol. Phosphatidylserine decarboxylase (n-C18:1) (EC 4.1.1.65), encoded by ALW85_RS06885.
- Glycerol 3-phosphate + NADP+ <=> Dihydroxyacetone phosphate + H+ + NADPH in the cytosol. Glycerol-3-phosphate dehydrogenase (NADP) (EC 1.1.1.94), encoded by ALW85_RS08910.
- ATP + 2-Acyl-sn-glycero-3-phosphoethanolamine (n-C12:0) + Dodecanoate (n-C12:0) => AMP + Diphosphate + Phosphatidylethanolamine (didodecanoyl, n-C12:0) in the cytosol. 2-acyl-glycerophospho-ethanolamine acyltransferase (n-C12:0), encoded by ALW85_RS12630. Reaction included by getModelFromHomology
- ATP + Tetradecanoate (n-C14:0) + 2-Acyl-sn-glycero-3-phosphoethanolamine (n-C14:0) => AMP + Phosphatidylethanolamine (ditetradecanoyl, n-C14:0) + Diphosphate in the cytosol. 2-acyl-glycerophospho-ethanolamine acyltransferase (n-C14:0), encoded by ALW85_RS12630. Reaction included by getModelFromHomology
- ATP + 2-Acyl-sn-glycero-3-phosphoethanolamine (n-C14:1) + Tetradecenoate (n-C14:1) => AMP + Diphosphate + Phosphatidylethanolamine (ditetradec-7-enoyl, n-C14:1) in the cytosol. 2-acyl-glycerophospho-ethanolamine acyltransferase (n-C14:1), encoded by ALW85_RS12630. Reaction included by getModelFromHomology
- ATP + Hexadecanoate (n-C16:0) + 2-Acyl-sn-glycero-3-phosphoethanolamine (n-C16:0) => AMP + Phosphatidylethanolamine (dihexadecanoyl, n-C16:0) + Diphosphate in the cytosol. 2-acyl-glycerophospho-ethanolamine acyltransferase (n-C16:0) (EC 2.3.1.40), encoded by ALW85_RS12630. Reaction included by getModelFromHomology
- ATP + 2-Acyl-sn-glycero-3-phosphoethanolamine (n-C16:1) + Hexadecenoate (n-C16:1) => AMP + Phosphatidylethanolamine (dihexadec-9enoyl, n-C16:1) + Diphosphate in the cytosol. 2-acyl-glycerophospho-ethanolamine acyltransferase (n-C16:1), encoded by ALW85_RS12630. Reaction included by getModelFromHomology
- ATP + Octadecanoate (n-C18:0) + 2-Acyl-sn-glycero-3-phosphoethanolamine (n-C18:0) => AMP + Diphosphate + Phosphatidylethanolamine (dioctadecanoyl, n-C18:0) in the cytosol. 2-acyl-glycerophospho-ethanolamine acyltransferase (n-C18:0) (EC 2.3.1.40), encoded by ALW85_RS12630. Reaction included by getModelFromHomology
- ATP + 2-Acyl-sn-glycero-3-phosphoethanolamine (n-C18:1) + Octadecenoate (n-C18:1) => AMP + Phosphatidylethanolamine (dioctadec-11-enoyl, n-C18:1) + Diphosphate in the cytosol. 2-acyl-glycerophospho-ethanolamine acyltransferase (n-C18:1), encoded by ALW85_RS12630. Reaction included by getModelFromHomology
- ATP + Dodecanoate (n-C12:0) + 2-Acyl-sn-glycero-3-phosphoglycerol (n-C12:0) => AMP + Phosphatidylglycerol (didodecanoyl, n-C12:0) + Diphosphate in the cytosol. 2-acyl-glycerophospho-glycerol acyltransferase (n-C12:0), encoded by ALW85_RS12630. Reaction included by getModelFromHomology
- ATP + Tetradecanoate (n-C14:0) + 2-Acyl-sn-glycero-3-phosphoglycerol (n-C14:0) => AMP + Phosphatidylglycerol (ditetradecanoyl, n-C14:0) + Diphosphate in the cytosol. 2-acyl-glycerophospho-glycerol acyltransferase (n-C14:0), encoded by ALW85_RS12630. Reaction included by getModelFromHomology
- ATP + Tetradecenoate (n-C14:1) + 2-Acyl-sn-glycero-3-phosphoglycerol (n-C14:1) => AMP + Diphosphate + Phosphatidylglycerol (ditetradec-7-enoyl, n-C14:1) in the cytosol. 2-acyl-glycerophospho-glycerol acyltransferase (n-C14:1), encoded by ALW85_RS12630. Reaction included by getModelFromHomology
- ATP + Hexadecanoate (n-C16:0) + 2-Acyl-sn-glycero-3-phosphoglycerol (n-C16:0) => AMP + Phosphatidylglycerol (dihexadecanoyl, n-C16:0) + Diphosphate in the cytosol. 2-acyl-glycerophospho-glycerol acyltransferase (n-C16:0), encoded by ALW85_RS12630. Reaction included by getModelFromHomology
- ATP + Hexadecenoate (n-C16:1) + 2-Acyl-sn-glycero-3-phosphoglycerol (n-C16:1) => AMP + Phosphatidylglycerol (dihexadec-9-enoyl, n-C16:1) + Diphosphate in the cytosol. 2-acyl-glycerophospho-glycerol acyltransferase (n-C16:1), encoded by ALW85_RS12630. Reaction included by getModelFromHomology
- ATP + Octadecanoate (n-C18:0) + 2-Acyl-sn-glycero-3-phosphoglycerol (n-C18:0) => AMP + Phosphatidylglycerol (dioctadecanoyl, n-C18:0) + Diphosphate in the cytosol. 2-acyl-glycerophospho-glycerol acyltransferase (n-C18:0), encoded by ALW85_RS12630. Reaction included by getModelFromHomology
- ATP + Octadecenoate (n-C18:1) + 2-Acyl-sn-glycero-3-phosphoglycerol (n-C18:1) => AMP + Phosphatidylglycerol (dioctadec-11-enoyl, n-C18:1) + Diphosphate in the cytosol. 2-acyl-glycerophospho-glycerol acyltransferase (n-C18:1), encoded by ALW85_RS12630. Reaction included by getModelFromHomology
- Dodecanoyl-ACP (n-C12:0ACP) + H+ + Phosphate => Acyl carrier protein + Dodecanoly-phosphate (n-C12:0) in the cytosol. Acyl-(acyl carrier protein):phosphate acyltransferase (C12:0), encoded by ALW85_RS08585. Reaction included by getModelFromHomology
- H+ + Myristoyl-ACP (n-C14:0ACP) + Phosphate => Acyl carrier protein + Tetradecanoyl-phosphate (n-C14:0) in the cytosol. Acyl-(acyl carrier protein):phosphate acyltransferase (C14:0), encoded by ALW85_RS08585. Reaction included by getModelFromHomology
- H+ + Phosphate + Cis-tetradec-7-enoyl-[acyl-carrier protein] (n-C14:1) => Acyl carrier protein + Tetradecanoyl-phosphate (n-C14:1) in the cytosol. Acyl-(acyl carrier protein):phosphate acyltransferase (C14:1), encoded by ALW85_RS08585. Reaction included by getModelFromHomology
- H+ + Palmitoyl-ACP (n-C16:0ACP) + Phosphate => Acyl carrier protein + Hexadecanoyl-phosphate (n-C16:0) in the cytosol. Acyl-(acyl carrier protein):phosphate acyltransferase (C16:0), encoded by ALW85_RS08585. Reaction included by getModelFromHomology
- H+ + Cis-hexadec-9-enoyl-[acyl-carrier protein] (n-C16:1) + Phosphate => Acyl carrier protein + Hexadecanoyl-phosphate (n-C16:1) in the cytosol. Acyl-(acyl carrier protein):phosphate acyltransferase (C16:1), encoded by ALW85_RS08585. Reaction included by getModelFromHomology
- H+ + Octadecanoyl-ACP (n-C18:0ACP) + Phosphate => Acyl carrier protein + Octadecanoyl-phosphate (n-C18:0) in the cytosol. Acyl-(acyl carrier protein):phosphate acyltransferase (C18:0), encoded by ALW85_RS08585. Reaction included by getModelFromHomology
- H+ + Cis-octadec-11-enoyl-[acyl-carrier protein] (n-C18:1) + Phosphate => Acyl carrier protein + Octadecanoyl-phosphate (n-C18:1) in the cytosol. Acyl-(acyl carrier protein):phosphate acyltransferase (C18:1), encoded by ALW85_RS08585. Reaction included by getModelFromHomology
- Glycerol 3-phosphate + CDP-1,2-didodecanoylglycerol => CMP + H+ + Phosphatidylglycerophosphate (didodecanoyl, n-C12:0) in the cytosol. Phosphatidylglycerol synthase (n-C12:0) (EC 2.7.8.5), encoded by ALW85_RS11100. Reaction included by getModelFromHomology
- Glycerol 3-phosphate + CDP-1,2-ditetradec-7-enoylglycerol => CMP + H+ + Phosphatidylglycerophosphate (ditetradec-7-enoyl, n-C14:1) in the cytosol. Phosphatidylglycerol synthase (n-C14:1), encoded by ALW85_RS11100. Reaction included by getModelFromHomology
- Glycerol 3-phosphate + CDP-1,2-dioctadecanoylglycerol => CMP + H+ + Phosphatidylglycerophosphate (dioctadecanoyl, n-C18:0) in the cytosol. Phosphatidylglycerol synthase (n-C18:0) (EC 2.7.8.5), encoded by ALW85_RS11100. Reaction included by getModelFromHomology
- H2O + 1-dodecanoyl-sn-glycerol 3-phosphate => H+ + Glycerol 3-phosphate + Dodecanoate (n-C12:0) in the periplasm. Lysophospholipase L1 (2-acylglycerophosphotidate, n-C12:0) (periplasm) (EC 3.1.1.5), encoded by ALW85_RS07610. Reaction included by getModelFromHomology
- H2O + 1-tetradecanoyl-sn-glycerol 3-phosphate => H+ + Glycerol 3-phosphate + Tetradecanoate (n-C14:0) in the periplasm. Lysophospholipase L1 (2-acylglycerophosphotidate, n-C14:0) (periplasm) (EC 3.1.1.5), encoded by ALW85_RS07610. Reaction included by getModelFromHomology
- H2O + 1-tetradec-7-enoyl-sn-glycerol 3-phosphate => H+ + Glycerol 3-phosphate + Tetradecenoate (n-C14:1) in the periplasm. Lysophospholipase L1 (2-acylglycerophosphotidate, n-C14:1) (periplasm) (EC 3.1.1.5), encoded by ALW85_RS07610. Reaction included by getModelFromHomology
- H2O + 1-hexadecanoyl-sn-glycerol 3-phosphate => H+ + Glycerol 3-phosphate + Hexadecanoate (n-C16:0) in the periplasm. Lysophospholipase L1 (2-acylglycerophosphotidate, n-C16:0) (periplasm) (EC 3.1.1.5), encoded by ALW85_RS07610. Reaction included by getModelFromHomology
- H2O + 1-hexadec-9-enoyl-sn-glycerol 3-phosphate => H+ + Glycerol 3-phosphate + Hexadecenoate (n-C16:1) in the periplasm. Lysophospholipase L1 (2-acylglycerophosphotidate, n-C16:1) (periplasm), encoded by ALW85_RS07610. Reaction included by getModelFromHomology
- H2O + 1-octadecanoyl-sn-glycerol 3-phosphate => H+ + Glycerol 3-phosphate + Octadecanoate (n-C18:0) in the periplasm. Lysophospholipase L1 (2-acylglycerophosphotidate, n-C18:0) (periplasm) (EC 3.1.1.5), encoded by ALW85_RS07610. Reaction included by getModelFromHomology
- H2O + 1-octadec-11-enoyl-sn-glycerol 3-phosphate => H+ + Glycerol 3-phosphate + Octadecenoate (n-C18:1) in the periplasm. Lysophospholipase L1 (2-acylglycerophosphotidate, n-C18:1) (periplasm), encoded by ALW85_RS07610. Reaction included by getModelFromHomology
- H2O + 1-Acyl-sn-glycero-3-phosphoethanolamine (n-C12:0) => H+ + Sn-Glycero-3-phosphoethanolamine + Dodecanoate (n-C12:0) in the periplasm. Lysophospholipase L1 (2-acylglycerophosphoethanolamine, n-C12:0) (periplasm), encoded by ALW85_RS07610. Reaction included by getModelFromHomology
- H2O + 1-Acyl-sn-glycero-3-phosphoethanolamine (n-C14:0) => H+ + Sn-Glycero-3-phosphoethanolamine + Tetradecanoate (n-C14:0) in the periplasm. Lysophospholipase L1 (2-acylglycerophosphoethanolamine, n-C14:0) (periplasm), encoded by ALW85_RS07610. Reaction included by getModelFromHomology
- H2O + 1-Acyl-sn-glycero-3-phosphoethanolamine (n-C14:1) => H+ + Sn-Glycero-3-phosphoethanolamine + Tetradecenoate (n-C14:1) in the periplasm. Lysophospholipase L1 (2-acylglycerophosphoethanolamine, n-C14:1) (periplasm), encoded by ALW85_RS07610. Reaction included by getModelFromHomology
- H2O + 1-Acyl-sn-glycero-3-phosphoethanolamine (n-C16:0) => H+ + Sn-Glycero-3-phosphoethanolamine + Hexadecanoate (n-C16:0) in the periplasm. Lysophospholipase L1 (2-acylglycerophosphoethanolamine, n-C16:0) (periplasm), encoded by ALW85_RS07610. Reaction included by getModelFromHomology
- H2O + 1-Acyl-sn-glycero-3-phosphoethanolamine (n-C16:1) => H+ + Sn-Glycero-3-phosphoethanolamine + Hexadecenoate (n-C16:1) in the periplasm. Lysophospholipase L1 (2-acylglycerophosphoethanolamine, n-C16:1) (periplasm), encoded by ALW85_RS07610. Reaction included by getModelFromHomology
- H2O + 1-Acyl-sn-glycero-3-phosphoethanolamine (n-C18:0) => H+ + Sn-Glycero-3-phosphoethanolamine + Octadecanoate (n-C18:0) in the periplasm. Lysophospholipase L1 (2-acylglycerophosphoethanolamine, n-C18:0) (periplasm), encoded by ALW85_RS07610. Reaction included by getModelFromHomology
- H2O + 1-Acyl-sn-glycero-3-phosphoethanolamine (n-C18:1) => H+ + Sn-Glycero-3-phosphoethanolamine + Octadecenoate (n-C18:1) in the periplasm. Lysophospholipase L1 (2-acylglycerophosphoethanolamine, n-C18:1) (periplasm), encoded by ALW85_RS07610. Reaction included by getModelFromHomology
- H2O + 1-Acyl-sn-glycero-3-phosphoglycerol (n-C12:0) => H+ + Glycerophosphoglycerol + Dodecanoate (n-C12:0) in the periplasm. Lysophospholipase L1 (2-acylglycerophosphoglycerol, n-C12:0) (periplasm), encoded by ALW85_RS07610. Reaction included by getModelFromHomology
- H2O + 1-Acyl-sn-glycero-3-phosphoglycerol (n-C14:0) => H+ + Glycerophosphoglycerol + Tetradecanoate (n-C14:0) in the periplasm. Lysophospholipase L1 (2-acylglycerophosphoglycerol, n-C14:0) (periplasm), encoded by ALW85_RS07610. Reaction included by getModelFromHomology
- H2O + 1-Acyl-sn-glycero-3-phosphoglycerol (n-C14:1) => H+ + Glycerophosphoglycerol + Tetradecenoate (n-C14:1) in the periplasm. Lysophospholipase L1 (2-acylglycerophosphoglycerol, n-C14:1) (periplasm), encoded by ALW85_RS07610. Reaction included by getModelFromHomology
- H2O + 1-Acyl-sn-glycero-3-phosphoglycerol (n-C16:0) => H+ + Glycerophosphoglycerol + Hexadecanoate (n-C16:0) in the periplasm. Lysophospholipase L1 (2-acylglycerophosphoglycerol, n-C16:0) (periplasm), encoded by ALW85_RS07610. Reaction included by getModelFromHomology
- H2O + 1-Acyl-sn-glycero-3-phosphoglycerol (n-C16:1) => H+ + Glycerophosphoglycerol + Hexadecenoate (n-C16:1) in the periplasm. Lysophospholipase L1 (2-acylglycerophosphoglycerol, n-C16:1) (periplasm), encoded by ALW85_RS07610. Reaction included by getModelFromHomology
- H2O + 1-Acyl-sn-glycero-3-phosphoglycerol (n-C18:0) => H+ + Glycerophosphoglycerol + Octadecanoate (n-C18:0) in the periplasm. Lysophospholipase L1 (2-acylglycerophosphoglycerol, n-C18:0) (periplasm), encoded by ALW85_RS07610. Reaction included by getModelFromHomology
- H2O + 1-Acyl-sn-glycero-3-phosphoglycerol (n-C18:1) => H+ + Glycerophosphoglycerol + Octadecenoate (n-C18:1) in the periplasm. Lysophospholipase L1 (2-acylglycerophosphoglycerol, n-C18:1) (periplasm), encoded by ALW85_RS07610. Reaction included by getModelFromHomology

Genes: ALW85_RS03215, ALW85_RS06145, ALW85_RS00390, ALW85_RS08915, ALW85_RS08585, ALW85_RS08910, ALW85_RS13350, ALW85_RS11100, ALW85_RS06885, ALW85_RS06880, ALW85_RS12630, ALW85_RS07610